One subsystem of 1_base (AuReMe/MeneVal), a genome-scale metabolic model of an organism or community that the file does not name: 3 reactions and 3 genes.

reaction | equation | compartment | EC | gene rule | PMID
MTA/SAH nucleosidase | S-adenosyl-L-homocysteine + H2O => S-ribosyl-L-homocysteine + adenine | cytosol | - | c0195 | -
S-(5-deoxy-D-ribos-5-yl)-L-homocysteine homocysteine-lyase | S-ribosyl-L-homocysteine => L-homocysteine + autoinducer 2 | cytosol | - | c3244 | -
Cystathionine gamma-synthase | O-succinyl-L-homoserine + L-cysteine <=> L-cystathionine + H+ + succinate | cytosol | - | c4892 | -

Genes: c0195, c4892, c3244

Subsystem: L-cysteine biosynthesis VI (reverse transsulfuration)